Cardiolipin Biosynthesis CL(15:0/16:0/16:0/19:0) (SMP0204666, PW206359)

Organism: Homo sapiens
Category: Metabolite Pathway / Metabolic

Description:
Cardiolipin (CL) is an important component of the inner mitochondrial membrane where it constitutes about 20% of the total lipid composition. It is essential for the optimal function of numerous enzymes that are involved in mitochondrial energy metabolism (Wikipedia). Cardiolipin biosynthesis occurs mainly in the mitochondria, but there also exists an alternative synthesis route for CDP-diacylglycerol that takes place in the endoplasmic reticulum. This second route may supplement this pathway. All membrane-localized enzymes are coloured dark green in the image. First, dihydroxyacetone phosphate (or glycerone phosphate) from glycolysis is used by the cytosolic enzyme glycerol-3-phosphate dehydrogenase [NAD(+)] to synthesize sn-glycerol 3-phosphate. Second, the mitochondrial outer membrane enzyme glycerol-3-phosphate acyltransferase esterifies an acyl-group to the sn-1 position of sn-glycerol 3-phosphate to form 1-acyl-sn-glycerol 3-phosphate (lysophosphatidic acid or LPA). Third, the enzyme 1-acyl-sn-glycerol-3-phosphate acyltransferase converts LPA into phosphatidic acid (PA or 1,2-diacyl-sn-glycerol 3-phosphate) by esterifying an acyl-group to the sn-2 position of the glycerol backbone. PA is then transferred to the inner mitochondrial membrane to continue cardiolipin synthesis. Fourth, magnesium-dependent phosphatidate cytidylyltransferase catalyzes the conversion of PA into CDP-diacylglycerol. Fifth, CDP-diacylglycerol--glycerol-3-phosphate 3-phosphatidyltransferase synthesizes phosphatidylglycerophosphate (PGP). Sixth, phosphatidylglycerophosphatase and protein-tyrosine phosphatase dephosphorylates PGP to form phosphatidylglycerol (PG). Last, cardiolipin synthase catalyzes the synthesis of cardiolipin by transferring a phosphatidyl group from a second CDP-diacylglycerol to PG. It requires a divalent metal cation cofactor.

Reactions among these elements:
1. Dihydroxyacetone phosphate + NADH => Glycerol 3-phosphate + NAD; catalyst: Glycerol-3-phosphate dehydrogenase [NAD(+)], cytoplasmic (GPD1)
2. CDP-DG(15:0/16:0) + Glycerol 3-phosphate => PGP(15:0/16:0) + Cytidine monophosphate; catalyst: CDP-diacylglycerol--glycerol-3-phosphate 3-phosphatidyltransferase, mitochondrial
3. Pentadecanoyl-CoA + Glycerol 3-phosphate => Coenzyme A + LysoPA(15:0/0:0); catalyst: Glycerol-3-phosphate acyltransferase (GPAM), glycerol-3-phosphate acyltransferase

Proteins:
Glycerol-3-phosphate dehydrogenase [NAD(+)], cytoplasmic (GPD1, P21695); 1-Acyl-sn-glycerol-3-phosphate acyltransferase epsilon (AGPAT5, Q9NUQ2); Phosphatidate cytidylyltransferase 2 (CDS2, O95674); CDP-diacylglycerol--glycerol-3-phosphate 3-phosphatidyltransferase, mitochondrial (PGS1, Q32NB8); Phosphatidylglycerophosphatase and protein-tyrosine phosphatase 1 (PTPMT1, Q8WUK0); Cardiolipin synthase (CRLS1, Q9UJA2); Glycerol-3-phosphate acyltransferase

Genes in the diagram:
GPAM

Metabolites:
CDP-DG(15:0/16:0); Coenzyme A; Cytidine monophosphate; Cytidine triphosphate; Dihydroxyacetone phosphate; Glycerol 3-phosphate; Hydrogen Ion; LysoPA(15:0/0:0); NAD; NADH; PA(15:0/16:0); Pentadecanoyl-CoA; PG(16:0/16:0); PGP(15:0/16:0); Phosphate; Pyrophosphate; Water

References:
PMID 16678169, PMID 21173190, PMID 22409430, PMID 16460752, PMID 24549054, PMID 7772607, PMID 14702039, PMID 17974005